Cardiolipin Biosynthesis CL(22:6(4Z,7Z,10Z,13Z,16Z,19Z)/20:5(5Z,8Z,11Z,14Z,17Z)/18:2(9Z,12Z)/22:6(4Z,7Z,10Z,13Z,16Z,19Z)) (SMP0338630)

Organism: Mus musculus
Category: Metabolite Pathway / Metabolic

Summary
Cardiolipin (CL) is an important component of the inner mitochondrial membrane where it constitutes about 20% of the total lipid composition. It is essential for the optimal function of numerous enzymes that are involved in mitochondrial energy metabolism (Wikipedia). Cardiolipin biosynthesis occurs mainly in the mitochondria, but there also exists an alternative synthesis route for CDP-diacylglycerol that takes place in the endoplasmic reticulum. This second route may supplement this pathway. All membrane-localized enzymes are coloured dark green in the image. First, dihydroxyacetone phosphate (or glycerone phosphate) from glycolysis is used by the cytosolic enzyme glycerol-3-phosphate dehydrogenase [NAD(+)] to synthesize sn-glycerol 3-phosphate. Second, the mitochondrial outer membrane enzyme glycerol-3-phosphate acyltransferase esterifies an acyl-group to the sn-1 position of sn-glycerol 3-phosphate to form 1-acyl-sn-glycerol 3-phosphate (lysophosphatidic acid or LPA). Third, the enzyme 1-acyl-sn-glycerol-3-phosphate acyltransferase converts LPA into phosphatidic acid (PA or 1,2-diacyl-sn-glycerol 3-phosphate) by esterifying an acyl-group to the sn-2 position of the glycerol backbone. PA is then transferred to the inner mitochondrial membrane to continue cardiolipin synthesis. Fourth, magnesium-dependent phosphatidate cytidylyltransferase catalyzes the conversion of PA into CDP-diacylglycerol. Fifth, CDP-diacylglycerol--glycerol-3-phosphate 3-phosphatidyltransferase synthesizes phosphatidylglycerophosphate (PGP). Sixth, phosphatidylglycerophosphatase and protein-tyrosine phosphatase dephosphorylates PGP to form phosphatidylglycerol (PG). Last, cardiolipin synthase catalyzes the synthesis of cardiolipin by transferring a phosphatidyl group from a second CDP-diacylglycerol to PG. It requires a divalent metal cation cofactor.

Reactions among these elements
1. Dihydroxyacetone phosphate + NADH => Glycerol 3-phosphate + NAD; catalysed by Glycerol-3-phosphate dehydrogenase [NAD(+)], cytoplasmic (Gpd1)
2. Docosahexaenoyl-CoA + Glycerol 3-phosphate => Coenzyme A + LysoPA(22:6(4Z,7Z,10Z,13Z,16Z,19Z)/0:0); catalysed by Glycerol-3-phosphate acyltransferase (Gpam)

Proteins
Glycerol-3-phosphate dehydrogenase [NAD(+)], cytoplasmic (Gpd1, P13707); Glycerol-3-phosphate dehydrogenase [NAD(+)], cytoplasmic (Gpd1, Q5DTS5); 1-Acyl-sn-glycerol-3-phosphate acyltransferase epsilon (Agpat5, Q9D1E8); 1-acyl-sn-glycerol-3-phosphate acyltransferase epsilon (Agpat5, Q8CGN6); Phosphatidate cytidylyltransferase 2 (Cds2, Q99L43); Phosphatidate cytidylyltransferase 2 (Cds2, Q6NSU1); CDP-diacylglycerol--glycerol-3-phosphate 3-phosphatidyltransferase, mitochondrial (Pgs1, Q8BHF7); CDP-diacylglycerol--glycerol-3-phosphate 3-phosphatidyltransferase, mitochondrial (Pgs1, Q8R4R7); Phosphatidylglycerophosphatase and protein-tyrosine phosphatase 1 (Ptpmt1, Q66GT5); Phosphatidylglycerophosphatase and protein-tyrosine phosphatase 1 (Ptpmt1, Q9D622); Glycerol-3-phosphate acyltransferase; Cardiolipin synthase

Genes in the diagram
Gpam, Crls1

Metabolites
CDP-DG(18:2(9Z,12Z)/22:6(4Z,7Z,10Z,13Z,16Z,19Z)); Coenzyme A; Cytidine monophosphate; Cytidine triphosphate; Dihydroxyacetone phosphate; Docosahexaenoyl-CoA; Eicosapentaenoyl-CoA; Glycerol 3-phosphate; Hydrogen Ion; LysoPA(22:6(4Z,7Z,10Z,13Z,16Z,19Z)/0:0); NAD; NADH; PA(22:6(4Z,7Z,10Z,13Z,16Z,19Z)/20:5(5Z,8Z,11Z,14Z,17Z)); PG(16:0/16:0); Phosphate; Pyrophosphate; Water

References
PMID 3027100, PMID 3755721, PMID 3015943, PMID 1721057, PMID 16682971, PMID 16141072